One subsystem of Path2Models BMID000000140344, a genome-scale metabolic model of Anaplasma phagocytophilum (strain HZ): 14 reactions and 17 genes.
The model assigns no subsystems; reactions are grouped by the KEGG pathway of their KEGG reaction, so a group may be only a fragment of its pathway. Arrows are two-way because the pipeline did not curate directions.

1. ATP:4-(Cytidine 5'-diphospho)-2-C-methyl-D-erythritol 2-phosphotransferase, EC 2.7.1.148
   H(+) + 4-CDP-2-C-methyl-D-erythritol 2-phosphate + ADP <-> 4-CDP-2-C-methyl-D-erythritol(2-) + ATP  (intracellular)
   Genes: APH_0574 or MetaCyc_GHPM_574_MONOMER
   KEGG R05634

2. CTP: 2-C-Methyl-D-erythritol 4-phosphate cytidylyltransferase, EC 2.7.7.60
   H(+) + diphosphate(3-) + 4-CDP-2-C-methyl-D-erythritol(2-) <-> H(+) + 2-C-methyl-D-erythritol 4-phosphate(2-) + CTP(3-)  (intracellular)
   Genes: APH_1277 or MetaCyc_GHPM_1277_MONOMER
   KEGG R05633

3. 1-Deoxy-D-xylulose-5-phosphate isomeroreductase, EC 1.1.1.267
   H(+) + NADPH + 1-deoxy-D-xylulose 5-phosphate(2-) <-> 2-C-methyl-D-erythritol 4-phosphate(2-) + NADP(+)  (intracellular)
   Genes: APH_0440 or MetaCyc_GHPM_439_MONOMER
   KEGG R05688

4. dimethyallyl diphosphate:NADP+ oxidoreductase, EC 1.17.1.2
   Dimethylallyl diphosphate + H2O + NADP(+) <-> H(+) + NADPH + 1-hydroxy-2-methyl-2-(E)-butenyl 4-diphosphate  (intracellular)
   Genes: APH_0380 or MetaCyc_GHPM_379_MONOMER
   KEGG R07219

5. (E)-4-hydroxy-3-methylbut-2-en-1-yl-diphosphate:oxidized ferredoxin oxidoreductase (hydrating), EC 1.17.7.1
   H(+) + 2-C-methyl-D-erythritol 2,4-cyclic diphosphate(2-) + 2 reduced ferredoxin <-> 2 oxidized ferredoxin + H2O + 1-hydroxy-2-methyl-2-(E)-butenyl 4-diphosphate  (intracellular)
   Genes: APH_0442 or MetaCyc_GHPM_441_MONOMER
   KEGG R08689

6. R08210, EC 1.17.1.2
   Dimethylallyl diphosphate + H2O + NAD(+) <-> H(+) + NADH(2-) + 1-hydroxy-2-methyl-2-(E)-butenyl 4-diphosphate  (intracellular)
   Genes: APH_0380
   KEGG R08210

7. isopentenyl-diphosphate:NAD(P)+ oxidoreductase, EC 1.17.1.2
   H2O + NADP(+) + Isopentenyl diphosphate <-> H(+) + NADPH + 1-hydroxy-2-methyl-2-(E)-butenyl 4-diphosphate  (intracellular)
   Genes: APH_0380 or MetaCyc_GHPM_379_MONOMER
   KEGG R05884

8. isopentenyl-diphosphate:NAD+ oxidoreductase, EC 1.17.1.2
   H2O + NAD(+) + Isopentenyl diphosphate <-> H(+) + NADH(2-) + 1-hydroxy-2-methyl-2-(E)-butenyl 4-diphosphate  (intracellular)
   Genes: APH_0380
   KEGG R08209

9. 2-Phospho-4-(cytidine 5'-diphospho)-2-C-methyl-D-erythritol CMP-lyase (cyclizing), EC 4.6.1.12
   4-CDP-2-C-methyl-D-erythritol 2-phosphate <-> 2-C-methyl-D-erythritol 2,4-cyclic diphosphate(2-) + CMP  (intracellular)
   Genes: APH_1276 or MetaCyc_GHPM_1276_MONOMER
   KEGG R05637

10. Isopentenyl-diphosphate delta3-delta2-isomerase, EC 5.3.3.2
   Dimethylallyl diphosphate <-> Isopentenyl diphosphate  (intracellular)
   KEGG R01123

11. GPPSYN-RXN, EC 2.5.1.1, 2.5.1.10, 2.5.1.29
   Dimethylallyl diphosphate + Isopentenyl diphosphate <-> Geranyl diphosphate + diphosphate(3-)  (intracellular)
   Genes: APH_0329
   KEGG R01658

12. Geranyl-diphosphate:isopentenyl-diphosphate geranyltrans-transferase, EC 2.5.1.1, 2.5.1.10, 2.5.1.29
   Geranyl diphosphate + Isopentenyl diphosphate <-> diphosphate(3-) + Farnesyl diphosphate  (intracellular)
   Genes: APH_0329 or MetaCyc_GHPM_328_MONOMER
   KEGG R02003

13. (2E,6E)-farnesyl-diphosphate:isopentenyl-diphosphate farnesyltranstransferase (adding 5 isopentenyl units), EC 2.5.1.90
   Farnesyl diphosphate + 5 Isopentenyl diphosphate <-> 5 diphosphate(3-) + all-trans-Octaprenyl diphosphate  (intracellular)
   Genes: APH_1247 or MetaCyc_GHPM_1247_MONOMER
   KEGG R09248

14. 1-Deoxy-D-xylulose-5-phosphate pyruvate-lyase (carboxylating), EC 2.2.1.7
   H(+) + pyruvate + D-glyceraldehyde 3-phosphate <-> CO(2) + 1-deoxy-D-xylulose 5-phosphate(2-)  (intracellular)
   Genes: MetaCyc_GHPM_1308_MONOMER
   KEGG R05636

Subsystem: Terpenoid backbone biosynthesis